AGORA2 Alistipes shahii WAL 8301: Plant polysaccharide degradation
Organism: Alistipes shahii WAL 8301
4 reactions and 8 genes.

1. a-galactosidase (melibiose), EC 3.2.1.22
   Water + Melibiose => D-Galactose + D-glucose  (cytosol)
   Genes: g.3099.peg.488 or g.3099.peg.804 or g.3099.peg.1329 or g.3099.peg.2958 or g.3099.peg.705 or g.3099.peg.1936 or g.3099.peg.1361

2. a-galactosidase (stachyose), EC 3.2.1.22
   Water + Stachyose <=> D-Galactose + Raffinose  (cytosol)
   Genes: g.3099.peg.705 or g.3099.peg.1936 or g.3099.peg.1361 or g.3099.peg.804 or g.3099.peg.488 or g.3099.peg.2958 or g.3099.peg.1329

3. Raffinose galactohydrolase, EC 3.2.1.22
   Water + Raffinose => D-Galactose + Sucrose  (cytosol)
   Genes: g.3099.peg.2958 or g.3099.peg.1329 or g.3099.peg.804 or g.3099.peg.488 or g.3099.peg.1361 or g.3099.peg.1936 or g.3099.peg.705

4. sucrose hydrolyzing enzyme, EC 3.2.1.26
   Water + Sucrose => D-Fructose + D-glucose  (cytosol)
   Genes: g.3099.peg.1867

Genes: g.3099.peg.488, g.3099.peg.804, g.3099.peg.1329, g.3099.peg.2958, g.3099.peg.705, g.3099.peg.1936, g.3099.peg.1361, g.3099.peg.1867